Cardiolipin Biosynthesis CL(10:0/i-24:0/i-24:0/a-25:0) (PW258608)

Organism: Mus musculus
Category: Metabolic
Propagated by homology from PW184108

Reactions among these elements
1. Dihydroxyacetone phosphate + NADH => Glycerol 3-phosphate + NAD; enzyme: Glycerol-3-phosphate dehydrogenase [NAD(+)], cytoplasmic (Gpd1)
2. Decanoyl-CoA + Glycerol 3-phosphate => Coenzyme A + LysoPA(10:0/0:0); enzyme: Glycerol-3-phosphate acyltransferase (Gpam), glycerol-3-phosphate acyltransferase
3. LysoPA(10:0/0:0) + Isotetracosanoyl-CoA => Coenzyme A + PA(10:0/i-24:0); enzyme: 1-Acyl-sn-glycerol-3-phosphate acyltransferase epsilon

Proteins
Glycerol-3-phosphate dehydrogenase [NAD(+)], cytoplasmic (Gpd1, P13707); Glycerol-3-phosphate dehydrogenase [NAD(+)], cytoplasmic (Gpd1, Q5DTS5); 1-Acyl-sn-glycerol-3-phosphate acyltransferase epsilon (Agpat5, Q9D1E8); 1-acyl-sn-glycerol-3-phosphate acyltransferase epsilon (Agpat5, Q8CGN6); Phosphatidate cytidylyltransferase 2 (Cds2, Q99L43); Phosphatidate cytidylyltransferase 2 (Cds2, Q6NSU1); CDP-diacylglycerol--glycerol-3-phosphate 3-phosphatidyltransferase, mitochondrial (Pgs1, Q8BHF7); CDP-diacylglycerol--glycerol-3-phosphate 3-phosphatidyltransferase, mitochondrial (Pgs1, Q8R4R7); Phosphatidylglycerophosphatase and protein-tyrosine phosphatase 1 (Ptpmt1, Q66GT5); Phosphatidylglycerophosphatase and protein-tyrosine phosphatase 1 (Ptpmt1, Q9D622); Glycerol-3-phosphate acyltransferase; Cardiolipin synthase

Genes in the diagram
Gpam, Crls1

Metabolites
CDP-DG(i-24:0/a-25:0); Coenzyme A; Cytidine monophosphate; Cytidine triphosphate; Decanoyl-CoA; Dihydroxyacetone phosphate; Glycerol 3-phosphate; Hydrogen Ion; Isotetracosanoyl-CoA; LysoPA(10:0/0:0); NAD; NADH; PA(10:0/i-24:0); PG(16:0/16:0); Phosphate; Pyrophosphate; Water

Description
Cardiolipin (CL) is an important component of the inner mitochondrial membrane where it constitutes about 20% of the total lipid composition. It is essential for the optimal function of numerous enzymes that are involved in mitochondrial energy metabolism (Wikipedia). Cardiolipin biosynthesis occurs mainly in the mitochondria, but there also exists an alternative synthesis route for CDP-diacylglycerol that takes place in the endoplasmic reticulum. This second route may supplement this pathway. All membrane-localized enzymes are coloured dark green in the image. First, dihydroxyacetone phosphate (or glycerone phosphate) from glycolysis is used by the cytosolic enzyme glycerol-3-phosphate dehydrogenase [NAD(+)] to synthesize sn-glycerol 3-phosphate. Second, the mitochondrial outer membrane enzyme glycerol-3-phosphate acyltransferase esterifies an acyl-group to the sn-1 position of sn-glycerol 3-phosphate to form 1-acyl-sn-glycerol 3-phosphate (lysophosphatidic acid or LPA). Third, the enzyme 1-acyl-sn-glycerol-3-phosphate acyltransferase converts LPA into phosphatidic acid (PA or 1,2-diacyl-sn-glycerol 3-phosphate) by esterifying an acyl-group to the sn-2 position of the glycerol backbone. PA is then transferred to the inner mitochondrial membrane to continue cardiolipin synthesis. Fourth, magnesium-dependent phosphatidate cytidylyltransferase catalyzes the conversion of PA into CDP-diacylglycerol. Fifth, CDP-diacylglycerol--glycerol-3-phosphate 3-phosphatidyltransferase synthesizes phosphatidylglycerophosphate (PGP). Sixth, phosphatidylglycerophosphatase and protein-tyrosine phosphatase dephosphorylates PGP to form phosphatidylglycerol (PG). Last, cardiolipin synthase catalyzes the synthesis of cardiolipin by transferring a phosphatidyl group from a second CDP-diacylglycerol to PG. It requires a divalent metal cation cofactor.